One subsystem of NparisiiERTm1 (maureencarey/paradigm), a genome-scale metabolic model of an organism or community that the file does not name: 47 reactions and 9 genes.
The model file names no subsystems; reactions are grouped by the subsystem or pathway that their identifiers have in BiGG, VMH, KEGG or MetaCyc, so a group may be only a fragment of its pathway.

reaction | equation | compartment | EC | gene rule | PMID
2-acyl-glycerophospho-glycerol acyltransferase (n-C12:0) | 2-Acyl-sn-glycero-3-phosphoglycerol (n-C12:0) + ATP + Dodecanoate (n-C12:0) => AMP + Phosphatidylglycerol (didodecanoyl, n-C12:0) + Diphosphate | cytosol | - | NEPG_02049-t26_1-p1 | -
2-acyl-glycerophospho-glycerol acyltransferase (n-C14:1) | 2-Acyl-sn-glycero-3-phosphoglycerol (n-C14:1) + ATP + Tetradecenoate (n-C14:1) => AMP + Phosphatidylglycerol (ditetradec-7-enoyl, n-C14:1) + Diphosphate | cytosol | - | NEPG_02049-t26_1-p1 | -
1-octadecanoyl-sn-glycerol 3-phosphate O-acyltransferase (n-C18:0) | 1-octadecanoyl-sn-glycerol 3-phosphate + Octadecanoyl-ACP (n-C18:0ACP) => Acyl carrier protein + 1,2-dioctadecanoyl-sn-glycerol 3-phosphate | cytosol | 2.3.1.51 | NEPG_02396-t26_1-p1 | -
CDP-diacylglycerol synthetase (n-C18:0) | CTP + H+ + 1,2-dioctadecanoyl-sn-glycerol 3-phosphate => CDP-1,2-dioctadecanoylglycerol + Diphosphate | cytosol | 2.7.7.41 | NEPG_00119-t26_1-p1 | -
Phosphatidylserine decarboxylase (n-C12:0) | H+ + Phosphatidylserine (didodecanoyl, n-C12:0) => CO2 + Phosphatidylethanolamine (didodecanoyl, n-C12:0) | cytosol | 4.1.1.65 | NEPG_02123-t26_1-p1 | -
Phosphatidylserine decarboxylase (n-C16:0) | H+ + Phosphatidylserine (dihexadecanoyl, n-C16:0) => CO2 + Phosphatidylethanolamine (dihexadecanoyl, n-C16:0) | cytosol | 4.1.1.65 | NEPG_02123-t26_1-p1 | -
CDP-diacylglycerol synthetase (18:1(9Z)/16:0) | CTP + 3 H+ + 1-(9Z)-octadecenoyl,2-hexadecanoyl-sn-glycerol 3-phosphate => CDP-1-(11Z)-octadecenoyl,2-hexadecanoyl-sn-glycerol + Diphosphate | cytosol | - | NEPG_00119-t26_1-p1 | -
Lysophospholipase (18:0) | 1-Acyl-sn-glycero-3-phosphoethanolamine (n-C18:0) + H2O => Sn-Glycero-3-phosphoethanolamine + H+ + Octadecanoate (n-C18:0) | cytosol | - | NEPG_00166-t26_1-p1 | -
2-acyl-glycerophospho-glycerol acyltransferase (n-C18:0) | 2-Acyl-sn-glycero-3-phosphoglycerol (n-C18:0) + ATP + Octadecanoate (n-C18:0) => AMP + Phosphatidylglycerol (dioctadecanoyl, n-C18:0) + Diphosphate | cytosol | - | NEPG_02049-t26_1-p1 | -
2-acyl-glycerophospho-ethanolamine acyltransferase (n-C18:0) | 2-Acyl-sn-glycero-3-phosphoethanolamine (n-C18:0) + ATP + Octadecanoate (n-C18:0) => AMP + Phosphatidylethanolamine (dioctadecanoyl, n-C18:0) + Diphosphate | cytosol | 2.3.1.40 | NEPG_02049-t26_1-p1 | -
Lysophospholipase (18:1(9Z)) | 1-Acyl-sn-glycero-3-phosphoethanolamine (18:1(9Z)) + H2O => Sn-Glycero-3-phosphoethanolamine + H+ + Octadecenoate (18:1(9Z)) | cytosol | - | NEPG_00166-t26_1-p1 | -
2-acyl-glycerophospho-ethanolamine acyltransferase (n-C14:0) | 2-Acyl-sn-glycero-3-phosphoethanolamine (n-C14:0) + ATP + Tetradecanoate (n-C14:0) => AMP + Phosphatidylethanolamine (ditetradecanoyl, n-C14:0) + Diphosphate | cytosol | - | NEPG_02049-t26_1-p1 | -
2-acyl-glycerophospho-ethanolamine acyltransferase (n-C16:0) | 2-Acyl-sn-glycero-3-phosphoethanolamine (n-C16:0) + ATP + Hexadecanoate (n-C16:0) => AMP + Phosphatidylethanolamine (dihexadecanoyl, n-C16:0) + Diphosphate | cytosol | 2.3.1.40 | NEPG_02049-t26_1-p1 | -
2-acyl-glycerophospho-glycerol acyltransferase (n-C16:1) | 2-Acyl-sn-glycero-3-phosphoglycerol (n-C16:1) + ATP + Hexadecenoate (n-C16:1) => AMP + Phosphatidylglycerol (dihexadec-9-enoyl, n-C16:1) + Diphosphate | cytosol | - | NEPG_02049-t26_1-p1 | -
CDP-diacylglycerol synthetase (n-C14:1) | CTP + H+ + 1,2-ditetradec-7-enoyl-sn-glycerol 3-phosphate => CDP-1,2-ditetradec-7-enoylglycerol + Diphosphate | cytosol | 2.7.7.41 | NEPG_00119-t26_1-p1 | -
Phosphatidylserine decarboxylase (n-C14:0) | H+ + Phosphatidylserine (ditetradecanoyl, n-C14:0) => CO2 + Phosphatidylethanolamine (ditetradecanoyl, n-C14:0) | cytosol | - | NEPG_02123-t26_1-p1 | -
Phosphatidylserine decarboxylase (n-C14:1) | H+ + Phosphatidylserine (ditetradec-7-enoyl, n-C14:1) => CO2 + Phosphatidylethanolamine (ditetradec-7-enoyl, n-C14:1) | cytosol | - | NEPG_02123-t26_1-p1 | -
Phosphatidylserine decarboxylase (n-C16:1) | H+ + Phosphatidylserine (dihexadec-9-enoyl, n-C16:1) => CO2 + Phosphatidylethanolamine (dihexadec-9enoyl, n-C16:1) | cytosol | 4.1.1.65 | NEPG_02123-t26_1-p1 | -
Phosphoethanolamine cytidyltransferase | CTP + Ethanolamine phosphate + H+ => CDPethanolamine + Diphosphate | cytosol | 2.7.7.14 | NEPG_02401-t26_1-p1 | -
CDP-ethanolamine: diacylglycerol ethanolamine phosphotransferase (18:0/18:1(9Z)) | 1,2-Diacyl-sn-glycerol (1-octadecanoyl,2-(9Z)-octadecenoyl, 18:0/18:1(9Z)) + CDPethanolamine => CMP + H+ + Phosphatidylethanolamine (18:0/18:1(9Z)) | cytosol | - | NEPG_00430-t26_1-p1 | -
CDP-ethanolamine: diacylglycerol ethanolamine phosphotransferase (18:1(11Z)/18:1(9Z)) | 1,2-Diacyl-sn-glycerol (1-(11Z)-octadecenoyl,2-(9Z)-octadecenoyl, 18:1(11Z)/18:1(9Z)) + CDPethanolamine => CMP + H+ + Phosphatidylethanolamine (18:1(11Z)/18:1(9Z)) | cytosol | - | NEPG_00430-t26_1-p1 | -
CDP-ethanolamine: diacylglycerol ethanolamine phosphotransferase (18:1(9Z)/18:1(9Z)) | 1,2-Diacyl-sn-glycerol (1,2-di-(9Z)-octadecenoyl, 18:1(9Z)/18:1(9Z)) + CDPethanolamine => CMP + H+ + Phosphatidylethanolamine (18:1(9Z)/18:1(9Z)) | cytosol | - | NEPG_00430-t26_1-p1 | -
2-acyl-glycerophospho-ethanolamine acyltransferase (n-C14:1) | 2-Acyl-sn-glycero-3-phosphoethanolamine (n-C14:1) + ATP + Tetradecenoate (n-C14:1) => AMP + Phosphatidylethanolamine (ditetradec-7-enoyl, n-C14:1) + Diphosphate | cytosol | - | NEPG_02049-t26_1-p1 | -
2-acyl-glycerophospho-glycerol acyltransferase (n-C16:0) | 2-Acyl-sn-glycero-3-phosphoglycerol (n-C16:0) + ATP + Hexadecanoate (n-C16:0) => AMP + Phosphatidylglycerol (dihexadecanoyl, n-C16:0) + Diphosphate | cytosol | - | NEPG_02049-t26_1-p1 | -
1-hexadec-7-enoyl-sn-glycerol 3-phosphate O-acyltransferase (n-C16:1) | 1-hexadec-9-enoyl-sn-glycerol 3-phosphate + Cis-hexadec-9-enoyl-[acyl-carrier protein] (n-C16:1) => Acyl carrier protein + 1,2-dihexadec-9-enoyl-sn-glycerol 3-phosphate | cytosol | 2.3.1.51 | NEPG_02396-t26_1-p1 | -
CDP-diacylglycerol synthetase (n-C16:1) | CTP + H+ + 1,2-dihexadec-9-enoyl-sn-glycerol 3-phosphate => CDP-1,2-dihexadec-9-enoylglycerol + Diphosphate | cytosol | 2.7.7.41 | NEPG_00119-t26_1-p1 | -
Phosphatidylserine decarboxylase (n-C18:1) | H+ + Phosphatidylserine (dioctadec-11-enoyl, n-C18:1) => CO2 + Phosphatidylethanolamine (dioctadec-11-enoyl, n-C18:1) | cytosol | 4.1.1.65 | NEPG_02123-t26_1-p1 | -
Choline phosphate cytididyltransferase | Choline phosphate + CTP + H+ => CDPcholine + Diphosphate | cytosol | 2.7.7.15 | NEPG_02401-t26_1-p1 | -
CDP-diacylglycerol synthetase (18:1(11Z)/16:0) | CTP + 3 H+ + 1-(11Z)-octadecenoyl,2-hexadecanoyl-sn-glycerol 3-phosphate => CDP-1-(9Z)-octadecenoyl,2-hexadecanoyl-sn-glycerol + Diphosphate | cytosol | - | NEPG_00119-t26_1-p1 | -
Lysophospholipase (18:1(11Z)) | 1-Acyl-sn-glycero-3-phosphoethanolamine (18:1(11Z)) + H2O => Sn-Glycero-3-phosphoethanolamine + H+ + Octadecenoate (n-C18:1) | cytosol | - | NEPG_00166-t26_1-p1 | -
2-acyl-glycerophospho-ethanolamine acyltransferase (n-C18:1) | 2-Acyl-sn-glycero-3-phosphoethanolamine (n-C18:1) + ATP + Octadecenoate (n-C18:1) => AMP + Phosphatidylethanolamine (dioctadec-11-enoyl, n-C18:1) + Diphosphate | cytosol | - | NEPG_02049-t26_1-p1 | -
2-acyl-glycerophospho-glycerol acyltransferase (n-C18:1) | 2-Acyl-sn-glycero-3-phosphoglycerol (n-C18:1) + ATP + Octadecenoate (n-C18:1) => AMP + Phosphatidylglycerol (dioctadec-11-enoyl, n-C18:1) + Diphosphate | cytosol | - | NEPG_02049-t26_1-p1 | -
Lysophospholipase (18:2(9Z,12Z)) | 1-Acyl-sn-glycero-3-phosphoethanolamine (18:2(9Z,12Z)) + H2O => Sn-Glycero-3-phosphoethanolamine + H+ + Linoleic acid (all cis C18:2) n-6 | cytosol | - | NEPG_00166-t26_1-p1 | -
2-acyl-glycerophospho-ethanolamine acyltransferase (n-C12:0) | 2-Acyl-sn-glycero-3-phosphoethanolamine (n-C12:0) + ATP + Dodecanoate (n-C12:0) => AMP + Phosphatidylethanolamine (didodecanoyl, n-C12:0) + Diphosphate | cytosol | - | NEPG_02049-t26_1-p1 | -
2-acyl-glycerophospho-ethanolamine acyltransferase (n-C16:1) | 2-Acyl-sn-glycero-3-phosphoethanolamine (n-C16:1) + ATP + Hexadecenoate (n-C16:1) => AMP + Phosphatidylethanolamine (dihexadec-9enoyl, n-C16:1) + Diphosphate | cytosol | - | NEPG_02049-t26_1-p1 | -
2-acyl-glycerophospho-glycerol acyltransferase (n-C14:0) | 2-Acyl-sn-glycero-3-phosphoglycerol (n-C14:0) + ATP + Tetradecanoate (n-C14:0) => AMP + Phosphatidylglycerol (ditetradecanoyl, n-C14:0) + Diphosphate | cytosol | - | NEPG_02049-t26_1-p1 | -
1-tetradecanoyl-sn-glycerol 3-phosphate O-acyltransferase (n-C12:0) | 1-dodecanoyl-sn-glycerol 3-phosphate + Dodecanoyl-ACP (n-C12:0ACP) => Acyl carrier protein + 1,2-didodecanoyl-sn-glycerol 3-phosphate | cytosol | 2.3.1.51 | NEPG_02396-t26_1-p1 | -
CDP-diacylglycerol synthetase (n-C12:0) | CTP + H+ + 1,2-didodecanoyl-sn-glycerol 3-phosphate => CDP-1,2-didodecanoylglycerol + Diphosphate | cytosol | 2.7.7.41 | NEPG_00119-t26_1-p1 | -
1-tetradecanoyl-sn-glycerol 3-phosphate O-acyltransferase (n-C14:0) | 1-tetradecanoyl-sn-glycerol 3-phosphate + Myristoyl-ACP (n-C14:0ACP) => Acyl carrier protein + 1,2-ditetradecanoyl-sn-glycerol 3-phosphate | cytosol | 2.3.1.51 | NEPG_02396-t26_1-p1 | -
CDP-diacylglycerol synthetase (n-C14:0) | CTP + H+ + 1,2-ditetradecanoyl-sn-glycerol 3-phosphate => CDP-1,2-ditetradecanoylglycerol + Diphosphate | cytosol | 2.7.7.41 | NEPG_00119-t26_1-p1 | -
1-hexadecanoyl-sn-glycerol 3-phosphate O-acyltransferase (n-C16:0) | 1-hexadecanoyl-sn-glycerol 3-phosphate + Palmitoyl-ACP (n-C16:0ACP) => Acyl carrier protein + 1,2-dihexadecanoyl-sn-glycerol 3-phosphate | cytosol | 2.3.1.51 | NEPG_02396-t26_1-p1 | -
CDP-diacylglycerol synthetase (n-C16:0) | CTP + H+ + 1,2-dihexadecanoyl-sn-glycerol 3-phosphate => CDP-1,2-dihexadecanoylglycerol + Diphosphate | cytosol | 2.7.7.41 | NEPG_00119-t26_1-p1 | -
1-octadec-7-enoyl-sn-glycerol 3-phosphate O-acyltransferase (n-C18:1) | 1-octadec-11-enoyl-sn-glycerol 3-phosphate + Cis-octadec-11-enoyl-[acyl-carrier protein] (n-C18:1) => Acyl carrier protein + 1,2-dioctadec-11-enoyl-sn-glycerol 3-phosphate | cytosol | 2.3.1.51 | NEPG_02396-t26_1-p1 | -
CDP-diacylglycerol synthetase (n-C18:1) | CTP + H+ + 1,2-dioctadec-11-enoyl-sn-glycerol 3-phosphate => CDP-1,2-dioctadec-11-enoylglycerol + Diphosphate | cytosol | 2.7.7.41 | NEPG_00119-t26_1-p1 | -
Phosphatidylserine decarboxylase (n-C18:0) | H+ + Phosphatidylserine (dioctadecanoyl, n-C18:0) => CO2 + Phosphatidylethanolamine (dioctadecanoyl, n-C18:0) | cytosol | 4.1.1.65 | NEPG_02123-t26_1-p1 | -
Glycerol 3 phosphate dehydrogenase  menaquinone 7 | Glycerol 3-phosphate + Menaquinone 7 => Dihydroxyacetone phosphate + Menaquinol 7 | cytosol | - | NEPG_01778-t26_1-p1 | -
Glycerol 3 phosphate dehydrogenase  NAD | Dihydroxyacetone phosphate + H+ + NADH => Glycerol 3-phosphate + NAD+ | cytosol | 1.1.1.94, 1.1.1.8 | NEPG_02124-t26_1-p1 | -

Genes: NEPG_02049-t26_1-p1, NEPG_02396-t26_1-p1, NEPG_00119-t26_1-p1, NEPG_02123-t26_1-p1, NEPG_00430-t26_1-p1, NEPG_00166-t26_1-p1, NEPG_01778-t26_1-p1, NEPG_02401-t26_1-p1, NEPG_02124-t26_1-p1

Subsystem: Glycerophospholipid metabolism